# Cardiolipin Biosynthesis CL(i-12:0/i-13:0/a-25:0/i-15:0)[rac] (SMP0382297)

Organism: Homo sapiens
Category: Metabolite Pathway / Metabolic

## Reactions among these elements
1. Dihydroxyacetone phosphate + NADH => Glycerol 3-phosphate + NAD; enzyme: Glycerol-3-phosphate dehydrogenase [NAD(+)], cytoplasmic (GPD1)
2. Isododecanoyl-CoA + Glycerol 3-phosphate => Coenzyme A + LysoPA(i-12:0/0:0); enzyme: Glycerol-3-phosphate acyltransferase (GPAM)
3. LysoPA(i-12:0/0:0) + Isotridecanoyl-CoA => PA(i-12:0/i-13:0) + Coenzyme A; enzyme: 1-Acyl-sn-glycerol-3-phosphate acyltransferase epsilon (AGPAT5)
4. Cytidine triphosphate + PA(i-12:0/i-13:0) => Pyrophosphate + CDP-DG(i-12:0/i-13:0); enzyme: Phosphatidate cytidylyltransferase 2 (CDS2)
5. CDP-DG(i-12:0/i-13:0) + Glycerol 3-phosphate => PGP(i-12:0/i-13:0) + Cytidine monophosphate; enzyme: CDP-diacylglycerol--glycerol-3-phosphate 3-phosphatidyltransferase, mitochondrial (PGS1)

## Proteins
Glycerol-3-phosphate dehydrogenase [NAD(+)], cytoplasmic (GPD1, P21695); 1-Acyl-sn-glycerol-3-phosphate acyltransferase epsilon (AGPAT5, Q9NUQ2); Phosphatidate cytidylyltransferase 2 (CDS2, O95674); CDP-diacylglycerol--glycerol-3-phosphate 3-phosphatidyltransferase, mitochondrial (PGS1, Q32NB8); Phosphatidylglycerophosphatase and protein-tyrosine phosphatase 1 (PTPMT1, Q8WUK0); Cardiolipin synthase (CRLS1, Q9UJA2); Glycerol-3-phosphate acyltransferase

## Genes in the diagram
GPAM

## Metabolites
CDP-DG(a-25:0/i-15:0); CDP-DG(i-12:0/i-13:0); Coenzyme A; Cytidine monophosphate; Cytidine triphosphate; Dihydroxyacetone phosphate; Glycerol 3-phosphate; Hydrogen Ion; Isododecanoyl-CoA; Isotridecanoyl-CoA; LysoPA(i-12:0/0:0); NAD; NADH; PA(i-12:0/i-13:0); PG(16:0/16:0); PGP(i-12:0/i-13:0); Phosphate; Pyrophosphate; Water

## Description
Cardiolipin (CL) is an important component of the inner mitochondrial membrane where it constitutes about 20% of the total lipid composition. It is essential for the optimal function of numerous enzymes that are involved in mitochondrial energy metabolism (Wikipedia). Cardiolipin biosynthesis occurs mainly in the mitochondria, but there also exists an alternative synthesis route for CDP-diacylglycerol that takes place in the endoplasmic reticulum. This second route may supplement this pathway. All membrane-localized enzymes are coloured dark green in the image. First, dihydroxyacetone phosphate (or glycerone phosphate) from glycolysis is used by the cytosolic enzyme glycerol-3-phosphate dehydrogenase [NAD(+)] to synthesize sn-glycerol 3-phosphate. Second, the mitochondrial outer membrane enzyme glycerol-3-phosphate acyltransferase esterifies an acyl-group to the sn-1 position of sn-glycerol 3-phosphate to form 1-acyl-sn-glycerol 3-phosphate (lysophosphatidic acid or LPA). Third, the enzyme 1-acyl-sn-glycerol-3-phosphate acyltransferase converts LPA into phosphatidic acid (PA or 1,2-diacyl-sn-glycerol 3-phosphate) by esterifying an acyl-group to the sn-2 position of the glycerol backbone. PA is then transferred to the inner mitochondrial membrane to continue cardiolipin synthesis. Fourth, magnesium-dependent phosphatidate cytidylyltransferase catalyzes the conversion of PA into CDP-diacylglycerol. Fifth, CDP-diacylglycerol--glycerol-3-phosphate 3-phosphatidyltransferase synthesizes phosphatidylglycerophosphate (PGP). Sixth, phosphatidylglycerophosphatase and protein-tyrosine phosphatase dephosphorylates PGP to form phosphatidylglycerol (PG). Last, cardiolipin synthase catalyzes the synthesis of cardiolipin by transferring a phosphatidyl group from a second CDP-diacylglycerol to PG. It requires a divalent metal cation cofactor.

## References
PMID 16678169, PMID 21173190, PMID 22409430, PMID 16460752, PMID 24549054, PMID 7772607, PMID 14702039, PMID 17974005